One subsystem of AGORA2 Shigella flexneri VA 6, a genome-scale metabolic model of Shigella flexneri VA 6, version 2.01: 4 reactions and 5 genes.

1. (S)-3-Hydroxybutanoyl-coa[c] 3-epimerase, EC 5.1.2.3
   (S)-3-hydroxybutanoyl-CoA(4-) <-> (R)-3-hydroxybutanoyl-CoA(4-)  (cytosol)
   Genes: SFVA6_RS02800 or SFVA6_RS07860

2. acyl-CoA dehydrogenase (butanoyl-CoA), EC 1.3.8.1
   crotonoyl-CoA(4-) + H+ + NADH <-> Butanoyl-CoA + NAD+  (cytosol)
   Genes: SFVA6_RS18270

3. (R)-3-Hydroxybutanoate:NAD+ oxidoreductase, EC 1.1.1.30
   (R)-3-hydroxybutyrate + NAD+ <-> Acetoacetate + H+ + NADH  (cytosol)
   Genes: SFVA6_RS06225

4. succinate-semialdehyde dehydrogenase (NAD), reversible, EC 1.2.1.16, 1.2.1.24
   H2O + NAD+ + Succinic semialdehyde <-> 2 H+ + NADH + Succinate  (cytosol)
   Genes: SFVA6_RS28590

Genes: SFVA6_RS02800, SFVA6_RS07860, SFVA6_RS18270, SFVA6_RS06225, SFVA6_RS28590

Subsystem: Butanoate metabolism